Cardiolipin Biosynthesis CL(18:1(9Z)/14:0/18:1(9Z)/18:1(9Z)) (SMP0651784)

Organism: Rattus norvegicus
Category: Metabolite Pathway / Metabolic
Propagated by homology from SMP0213903

Summary
Cardiolipin (CL) is an important component of the inner mitochondrial membrane where it constitutes about 20% of the total lipid composition. It is essential for the optimal function of numerous enzymes that are involved in mitochondrial energy metabolism (Wikipedia). Cardiolipin biosynthesis occurs mainly in the mitochondria, but there also exists an alternative synthesis route for CDP-diacylglycerol that takes place in the endoplasmic reticulum. This second route may supplement this pathway. All membrane-localized enzymes are coloured dark green in the image. First, dihydroxyacetone phosphate (or glycerone phosphate) from glycolysis is used by the cytosolic enzyme glycerol-3-phosphate dehydrogenase [NAD(+)] to synthesize sn-glycerol 3-phosphate. Second, the mitochondrial outer membrane enzyme glycerol-3-phosphate acyltransferase esterifies an acyl-group to the sn-1 position of sn-glycerol 3-phosphate to form 1-acyl-sn-glycerol 3-phosphate (lysophosphatidic acid or LPA). Third, the enzyme 1-acyl-sn-glycerol-3-phosphate acyltransferase converts LPA into phosphatidic acid (PA or 1,2-diacyl-sn-glycerol 3-phosphate) by esterifying an acyl-group to the sn-2 position of the glycerol backbone. PA is then transferred to the inner mitochondrial membrane to continue cardiolipin synthesis. Fourth, magnesium-dependent phosphatidate cytidylyltransferase catalyzes the conversion of PA into CDP-diacylglycerol. Fifth, CDP-diacylglycerol--glycerol-3-phosphate 3-phosphatidyltransferase synthesizes phosphatidylglycerophosphate (PGP). Sixth, phosphatidylglycerophosphatase and protein-tyrosine phosphatase dephosphorylates PGP to form phosphatidylglycerol (PG). Last, cardiolipin synthase catalyzes the synthesis of cardiolipin by transferring a phosphatidyl group from a second CDP-diacylglycerol to PG. It requires a divalent metal cation cofactor.

References
PMID 15057822, PMID 22673903, PMID 15489334, PMID 15632090